AGORA2 Moraxella catarrhalis O35E: Glycerophospholipid metabolism (part 1 of 2)
Organism: Moraxella catarrhalis O35E
174 reactions and 33 genes.
Reactions are grouped by the subsystem they have in other AGORA2 strains.

- 14-methyl-hexa-decanoyl-ACP + CoA ⇌ acyl carrier protein + fa12coa,Anteiso-C17:0 CoA Anteisoheptadecanoyl-CoA in the cytoplasm. 14-methyl-hexa-decanoyl-ACP[acyl-carrier-protein] transferase (EC 2.3.1.180), encoded by EA1_RS06810 or fabD [WP_003656950.1]. MetaNetX MNXR53361.
- 2-methylbutanoyl-CoA(4-) + acyl carrier protein ⇌ 2-methylbutanoyl-ACP,2-methylbutyryl-ACP + CoA in the cytoplasm. 2-methylbutanoyl-CoA[acyl-carrier-protein] transferase (EC 2.3.1.180), encoded by fabD [WP_003656950.1] or EA1_RS06810. MetaNetX MNXR53357.
- 12-methyl-tetra-decanoyl-ACP + CoA ⇌ acyl carrier protein + fa4coa,Anteiso-C15:0 CoA Anteisopentadecanoyl-CoA in the cytoplasm. 12-methyl-tetra-decanoyl-ACP[acyl-carrier-protein] transferase (EC 2.3.1.180), encoded by fabD [WP_003656950.1] or EA1_RS06810. MetaNetX MNXR53360.
- acyl carrier protein + isobutyryl-CoA(4-) ⇌ 2-methylpropionyl-ACP,isobutyryl-ACP + CoA in the cytoplasm. 2-methylpropionyl-CoA[acyl-carrier-protein] transferase (EC 2.3.1.180), encoded by fabD [WP_003656950.1] or EA1_RS06810. MetaNetX MNXR53359.
- 14-methyl-pentadecanoyl-ACP + CoA ⇌ acyl carrier protein + fa6coa,Iso-C16:0 CoA Isohexadecanoyl-CoA in the cytoplasm. 14-methyl-pentadecanoyl-ACP[acyl-carrier-protein] transferase (EC 2.3.1.180), encoded by fabD [WP_003656950.1] or EA1_RS06810. MetaNetX MNXR53365.
- 15-methyl-hexa-decanoyl-ACP + CoA ⇌ acyl carrier protein + fa11coa, Iso-C17:0 CoA Isoheptadecanoyl-CoA in the cytoplasm. 15-methyl-hexa-decanoyl-ACP[acyl-carrier-protein] transferase (EC 2.3.1.180), encoded by fabD [WP_003656950.1] or EA1_RS06810. MetaNetX MNXR53363.
- 13-methyl-tetra-decanoyl-ACP + CoA ⇌ acyl carrier protein + fa3coa,Iso-C15:0 CoA Isopentadecanoyl-CoA in the cytoplasm. 13-methyl-tetra-decanoyl-ACP[acyl-carrier-protein] transferase (EC 2.3.1.180), encoded by EA1_RS06810 or fabD [WP_003656950.1]. MetaNetX MNXR53362.
- 12-methyl-tridecanoyl-ACP + CoA ⇌ acyl carrier protein + fa1coa,Iso-C14:0 CoA Isotetradecanoyl-CoA in the cytoplasm. 12-methyl-tridecanoyl-ACP[acyl-carrier-protein] transferase (EC 2.3.1.180), encoded by EA1_RS06810 or fabD [WP_003656950.1]. MetaNetX MNXR53364.
- acyl carrier protein + Isovaleryl-CoA ⇌ 3-methylbutanoyl-ACP,isovaleryl-ACP + CoA in the cytoplasm. 3-methylbutanoyl-CoA[acyl-carrier-protein] transferase (EC 2.3.1.180), encoded by EA1_RS06810 or fabD [WP_003656950.1]. MetaNetX MNXR53358.
- CoA + Palmitoyl-ACP (n-C16:0ACP) ⇌ acyl carrier protein + Palmitoyl-CoA (n-C16:0CoA) in the cytoplasm. hexadecanoyl-ACP[acyl-carrier-protein] transferase (EC 2.3.1.180), encoded by fabD [WP_003656950.1] or EA1_RS06810. MetaNetX MNXR78083.
- CoA + Octadecanoyl-ACP (n-C18:0ACP) ⇌ acyl carrier protein + Stearoyl-CoA (n-C18:0CoA) in the cytoplasm. stearyl-ACP[acyl-carrier-protein] transferase (EC 2.3.1.180), encoded by fabD [WP_003656950.1] or EA1_RS06810. MetaNetX MNXR53368.
- CoA + Myristoyl-ACP (n-C14:0ACP) ⇌ acyl carrier protein + Tetradecanoyl-CoA (n-C14:0CoA) in the cytoplasm. tetradecanoyl-ACP[acyl-carrier-protein] transferase (EC 2.3.1.180), encoded by fabD [WP_003656950.1] or EA1_RS06810. MetaNetX MNXR53366.
- 1-tetradecanoyl-sn-glycerol 3-phosphate + Tetradecanoyl-CoA (n-C14:0CoA) → CoA + 1,2-ditetradecanoyl-sn-glycerol 3-phosphate in the cytoplasm. myristoyl-1-acylglycerol-3-phosphate O-acyltransferase (EC 2.3.1.51), encoded by EA1_RS02055 or DQN50_RS02085 [WP_003659065.1]. MetaNetX MNXR94333.
- CTP + H+ + 1,2-ditetradecanoyl-sn-glycerol 3-phosphate → CDP-1,2-ditetradecanoylglycerol + Diphosphate in the cytoplasm. CDP-diacylglycerol synthetase (n-C14:0) (EC 2.7.7.41), encoded by EA1_RS02505 or DQN50_RS02545 [WP_003659217.1]. MetaNetX MNXR82152.
- CDP-1,2-ditetradecanoylglycerol + Glycerol 3-phosphate → CMP + H+ + Phosphatidylglycerophosphate (ditetradecanoyl, n-C14:0) in the cytoplasm. Phosphatidylglycerol synthase (n-C14:0) (EC 2.7.8.5), encoded by pgsA [WP_003657069.1] or EA1_RS07180. MetaNetX MNXR69693.
- H2O + Phosphatidylglycerophosphate (ditetradecanoyl, n-C14:0) → Phosphatidylglycerol (ditetradecanoyl, n-C14:0) + phosphate in the cytoplasm. phosphatidylglycerol phosphate phosphatase (n-C14:0) (EC 3.1.3.27), encoded by EA1_RS07845 or WP_003673404.1. MetaNetX MNXR94243.
- 2 Phosphatidylglycerol (ditetradecanoyl, n-C14:0) ⇌ cardiolipin (tetratetradecanoyl, n-C14:0) + Glycerol in the cytoplasm. myristoyl-cardiolipin synthase (EC 2.7.8.-), encoded by EA1_RS04795. MetaNetX MNXR94338.
- 2 Phosphatidylglycerol (dihexadecanoyl, n-C16:0) ⇌ cardiolipin (tetrahexadecanoyl, n-C16:0) + Glycerol in the cytoplasm. palmitoyl-cardiolipin synthase (EC 2.7.8.-), encoded by EA1_RS04795. MetaNetX MNXR80553.
- 2 Phosphatidylglycerol (dioctadecanoyl, n-C18:0) ⇌ cardiolipin (tetraoctadecanoyl, n-C18:0) + Glycerol in the cytoplasm. stearoyl-cardiolipin synthase (EC 2.7.8.-), encoded by EA1_RS04795. MetaNetX MNXR80555.
- 2 Phosphatidylglycerol (12-methyl-tetradecanoyl, anteiso-C15) ⇌ cardiolipin (12-methyl-tetradecanoyl, anteiso-C15) + Glycerol in the cytoplasm. anteisopentadecanoyl-cardiolipin synthase (EC 2.7.8.-), encoded by EA1_RS04795. MetaNetX MNXR80560.
- 2 Phosphatidylglycerol (14-methyl-hexadecanoyl, anteiso-C17) ⇌ cardiolipin (14-methyl-hexadecanoyl, anteiso-C17) + Glycerol in the cytoplasm. anteisoheptadecanoyl-cardiolipin synthase (EC 2.7.8.-), encoded by EA1_RS04795. MetaNetX MNXR80557.
- 2 Phosphatidylglycerol (12-methyltridecanoyl, iso-C14) ⇌ cardiolipin (12-methyl-tridecanoyl, iso-C14) + Glycerol in the cytoplasm. isotetradecanoyl-cardiolipin synthase (EC 2.7.8.-), encoded by EA1_RS04795. MetaNetX MNXR80558.
- 2 Phosphatidylglycerol (13-methyltetradecanoyl, iso-C15) ⇌ cardiolipin (13-methyl-tetradecanoyl, iso-C15) + Glycerol in the cytoplasm. isopentadecanoyl-cardiolipin synthase (EC 2.7.8.-), encoded by EA1_RS04795. MetaNetX MNXR80559.
- 2 Phosphatidylglycerol (14-methylpentadecanoyl, iso-C16) ⇌ cardiolipin (14-methyl-pentadecanoyl, iso-C16) + Glycerol in the cytoplasm. isohexadecanoyl-cardiolipin synthase (EC 2.7.8.-), encoded by EA1_RS04795. MetaNetX MNXR80561.
- 2 Phosphatidylglycerol (15-methyl-hexadecanoyl, iso-C17) ⇌ cardiolipin (15-methyl-hexadecanoyl, iso-C17) + Glycerol in the cytoplasm. isoheptadecanoyl-cardiolipin synthase (EC 2.7.8.-), encoded by EA1_RS04795. MetaNetX MNXR80556.
- CDP-1,2-ditetradecanoylglycerol + L-serine → CMP + H+ + phosphatidylserine (ditetradecanoyl, n-C14:0) in the cytoplasm. Phosphatidylserine syntase (n-C14:0) (EC 2.7.8.8), encoded by EA1_RS01405 or pssA [WP_003656403.1]. MetaNetX MNXR69813.
- H+ + phosphatidylserine (ditetradecanoyl, n-C14:0) → CO2 + phosphatidylethanolamine (ditetradecanoyl, n-C14:0) in the cytoplasm. Phosphatidylserine decarboxylase (n-C14:0) (EC 4.1.1.65), encoded by EA1_RS00710 or asd [WP_003663416.1]. MetaNetX MNXR69802.
- 1-octadecanoyl-sn-glycerol 3-phosphate + Stearoyl-CoA (n-C18:0CoA) → CoA + 1,2-dioctadecanoyl-sn-glycerol 3-phosphate in the cytoplasm. stearoyl-1-acylglycerol-3-phosphate O-acyltransferase (EC 2.3.1.51), encoded by DQN50_RS02085 [WP_003659065.1] or EA1_RS02055. MetaNetX MNXR94334.
- CTP + H+ + 1,2-dioctadecanoyl-sn-glycerol 3-phosphate → CDP-1,2-dioctadecanoylglycerol + Diphosphate in the cytoplasm. CDP-diacylglycerol synthetase (n-C18:0) (EC 2.7.7.41), encoded by DQN50_RS02545 [WP_003659217.1] or EA1_RS02505. MetaNetX MNXR82154.
- CDP-1,2-dioctadecanoylglycerol + Glycerol 3-phosphate → CMP + H+ + Phosphatidylglycerophosphate (dioctadecanoyl, n-C18:0) in the cytoplasm. Phosphatidylglycerol synthase (n-C18:0) (EC 2.7.8.5), encoded by pgsA [WP_003657069.1] or EA1_RS07180. MetaNetX MNXR69698.
- H2O + Phosphatidylglycerophosphate (dioctadecanoyl, n-C18:0) → Phosphatidylglycerol (dioctadecanoyl, n-C18:0) + phosphate in the cytoplasm. phosphatidylglycerol phosphate phosphatase (n-C18:0) (EC 3.1.3.27), encoded by WP_003673404.1 or EA1_RS07845. MetaNetX MNXR69686.
- CDP-1,2-dioctadecanoylglycerol + L-serine → CMP + H+ + phosphatidylserine (dioctadecanoyl, n-C18:0) in the cytoplasm. Phosphatidylserine syntase (n-C18:0) (EC 2.7.8.8), encoded by EA1_RS01405 or pssA [WP_003656403.1]. MetaNetX MNXR69817.
- H+ + phosphatidylserine (dioctadecanoyl, n-C18:0) → CO2 + phosphatidylethanolamine (dioctadecanoyl, n-C18:0) in the cytoplasm. Phosphatidylserine decarboxylase (n-C18:0) (EC 4.1.1.65), encoded by EA1_RS00710 or asd [WP_003663416.1]. MetaNetX MNXR69806.
- 1-hexadecanoyl-sn-glycerol 3-phosphate + Palmitoyl-CoA (n-C16:0CoA) → CoA + 1,2-dihexadecanoyl-sn-glycerol 3-phosphate in the cytoplasm. palmitoyl-1-acylglycerol-3-phosphate O-acyltransferase (EC 2.3.1.51), encoded by EA1_RS02055 or DQN50_RS02085 [WP_003659065.1]. MetaNetX MNXR94332.
- CTP + H+ + 1,2-dihexadecanoyl-sn-glycerol 3-phosphate → CDP-1,2-dihexadecanoylglycerol + Diphosphate in the cytoplasm. CDP-diacylglycerol synthetase (n-C16:0) (EC 2.7.7.41), encoded by DQN50_RS02545 [WP_003659217.1] or EA1_RS02505. MetaNetX MNXR82153.
- CDP-1,2-dihexadecanoylglycerol + Glycerol 3-phosphate → CMP + H+ + Phosphatidylglycerophosphate (dihexadecanoyl, n-C16:0) in the cytoplasm. Phosphatidylglycerol synthase (n-C16:0) (EC 2.7.8.5), encoded by EA1_RS07180 or pgsA [WP_003657069.1]. MetaNetX MNXR69695.
- H2O + Phosphatidylglycerophosphate (dihexadecanoyl, n-C16:0) → Phosphatidylglycerol (dihexadecanoyl, n-C16:0) + phosphate in the cytoplasm. phosphatidylglycerol phosphate phosphatase (n-C16:0) (EC 3.1.3.27), encoded by EA1_RS07845 or WP_003673404.1. MetaNetX MNXR69683.
- CDP-1,2-dihexadecanoylglycerol + L-serine → CMP + H+ + phosphatidylserine (dihexadecanoyl, n-C16:0) in the cytoplasm. Phosphatidylserine syntase (n-C16:0) (EC 2.7.8.8), encoded by EA1_RS01405 or pssA [WP_003656403.1]. MetaNetX MNXR69815.
- H+ + phosphatidylserine (dihexadecanoyl, n-C16:0) → CO2 + phosphatidylethanolamine (dihexadecanoyl, n-C16:0) in the cytoplasm. Phosphatidylserine decarboxylase (n-C16:0) (EC 4.1.1.65), encoded by asd [WP_003663416.1] or EA1_RS00710. MetaNetX MNXR69804.
- 1-isotetradecanoyl-sn-glycerol 3-phosphate (12-methyl-tridecanoyl, iso-C14) + fa1coa,Iso-C14:0 CoA Isotetradecanoyl-CoA → CoA + H+ + 1,2-diisotetradecanoyl-sn-glycerol 3-phosphate (12-methyl-tridecanoyl, iso-C14) in the cytoplasm. isotetradecanoyl-1-acylglycerol-3-phosphate O-acyltransferase (EC 2.3.1.51), encoded by DQN50_RS02085 [WP_003659065.1] or EA1_RS02055. MetaNetX MNXR28673.
- CTP + H+ + 1,2-diisotetradecanoyl-sn-glycerol 3-phosphate (12-methyl-tridecanoyl, iso-C14) → CDP-1,2-diisotetradecanoylglycerol (12-methyl-tridecanoyl, iso-C14) + Diphosphate in the cytoplasm. isotetradecanoyl-phosphatidate cytidylyltransferase (EC 2.7.7.41), encoded by DQN50_RS02545 [WP_003659217.1] or EA1_RS02505. MetaNetX MNXR80503.
- CDP-1,2-diisotetradecanoylglycerol (12-methyl-tridecanoyl, iso-C14) + Glycerol 3-phosphate → CMP + H+ + Phosphatidylglycerophosphate (12-methyltridecanoyl, iso-C14) in the cytoplasm. isotetradecanoyl-CDPdiacylglycerolsn-glycerol-3-phosphate 3-phosphatidyltransferase (EC 2.7.8.5), encoded by EA1_RS07180 or pgsA [WP_003657069.1]. MetaNetX MNXR28718.
- H2O + Phosphatidylglycerophosphate (12-methyltridecanoyl, iso-C14) → Phosphatidylglycerol (12-methyltridecanoyl, iso-C14) + phosphate in the cytoplasm. isotetradecanoyl-Phosphatidylglycerophosphate phosphohydrolase (EC 3.1.3.27), encoded by EA1_RS07845 or WP_003673404.1. MetaNetX MNXR28724.
- CDP-1,2-diisotetradecanoylglycerol (12-methyl-tridecanoyl, iso-C14) + L-serine → CMP + H+ + Phosphatidylserine (12-methyl-tridecanoyl, iso-C14) in the cytoplasm. isotetradecanoyl-CDPdiacylglycerol-serine O-phosphatidyltransferase (EC 2.7.8.8), encoded by pssA [WP_003656403.1] or EA1_RS01405. MetaNetX MNXR28685.
- H+ + Phosphatidylserine (12-methyl-tridecanoyl, iso-C14) → CO2 + Phosphatidylethanolamine (12-methyl-tridecanoyl, iso-C14) in the cytoplasm. isotetradecanoyl-phosphatidylserine decarboxylase (EC 4.1.1.65), encoded by asd [WP_003663416.1] or EA1_RS00710. MetaNetX MNXR28691.
- Glycerol 3-phosphate + H+ + fa1coa,Iso-C14:0 CoA Isotetradecanoyl-CoA → 1-isotetradecanoyl-sn-glycerol 3-phosphate (12-methyl-tridecanoyl, iso-C14) + CoA in the cytoplasm. isotetradecanoyl-glycerol-3-phosphate O-acyltransferase (EC 2.3.1.15), encoded by EA1_RS07920. MetaNetX MNXR28664.
- 1-isopentadecanoyl-sn-glycerol 3-phosphate (13-methyl-tetradecanoyl, iso-C15) + fa3coa,Iso-C15:0 CoA Isopentadecanoyl-CoA → CoA + H+ + 1,2-diisopentadecanoyl-sn-glycerol 3-phosphate (13-methyl-tetradecanoyl, iso-C15) in the cytoplasm. isopentadecanoyl-1-acylglycerol-3-phosphate O-acyltransferase (EC 2.3.1.51), encoded by EA1_RS02055 or DQN50_RS02085 [WP_003659065.1]. MetaNetX MNXR28674.
- CTP + H+ + 1,2-diisopentadecanoyl-sn-glycerol 3-phosphate (13-methyl-tetradecanoyl, iso-C15) → CDP-1,2-diisopentadecanoylglycerol (13-methyl-tetradecanoyl, iso-C15) + Diphosphate in the cytoplasm. isopentadecanoyl-phosphatidate cytidylyltransferase (EC 2.7.7.41), encoded by EA1_RS02505 or DQN50_RS02545 [WP_003659217.1]. MetaNetX MNXR80504.
- CDP-1,2-diisopentadecanoylglycerol (13-methyl-tetradecanoyl, iso-C15) + Glycerol 3-phosphate → CMP + H+ + Phosphatidylglycerophosphate (13-methyltetradecanoyl, iso-C15) in the cytoplasm. isopentadecanoyl-CDPdiacylglycerolsn-glycerol-3-phosphate 3-phosphatidyltransferase (EC 2.7.8.5), encoded by EA1_RS07180 or pgsA [WP_003657069.1]. MetaNetX MNXR28719.
- H2O + Phosphatidylglycerophosphate (13-methyltetradecanoyl, iso-C15) → Phosphatidylglycerol (13-methyltetradecanoyl, iso-C15) + phosphate in the cytoplasm. isopentadecanoyl-Phosphatidylglycerophosphate phosphohydrolase (EC 3.1.3.27), encoded by WP_003673404.1 or EA1_RS07845. MetaNetX MNXR28725.
- CDP-1,2-diisopentadecanoylglycerol (13-methyl-tetradecanoyl, iso-C15) + L-serine → CMP + H+ + Phosphatidylserine (13-methyl-tetradecanoyl, iso-C15) in the cytoplasm. isopentadecanoyl-CDPdiacylglycerol-serine O-phosphatidyltransferase (EC 2.7.8.8), encoded by pssA [WP_003656403.1] or EA1_RS01405. MetaNetX MNXR28686.
- H+ + Phosphatidylserine (13-methyl-tetradecanoyl, iso-C15) → CO2 + Phosphatidylethanolamine (13-methyl-tetradecanoyl, iso-C15) in the cytoplasm. isopentadecanoyl-phosphatidylserine decarboxylase (EC 4.1.1.65), encoded by EA1_RS00710 or asd [WP_003663416.1]. MetaNetX MNXR28692.
- Glycerol 3-phosphate + H+ + fa3coa,Iso-C15:0 CoA Isopentadecanoyl-CoA → 1-isopentadecanoyl-sn-glycerol 3-phosphate (13-methyl-tetradecanoyl, iso-C15) + CoA in the cytoplasm. isopentadecanoyl-glycerol-3-phosphate O-acyltransferase (EC 2.3.1.15), encoded by EA1_RS07920. MetaNetX MNXR28665.
- 1-isoheptadecanoyl-sn-glycerol 3-phosphate (15-methyl-hexadecanoyl, iso-C17) + fa11coa, Iso-C17:0 CoA Isoheptadecanoyl-CoA → CoA + 1,2-diisoheptadecanoyl-sn-glycerol 3-phosphate (15-methyl-hexadecanoyl, iso-C17) in the cytoplasm. isoheptadecanoyl-1-acylglycerol-3-phosphate O-acyltransferase (EC 2.3.1.51), encoded by EA1_RS02055 or DQN50_RS02085 [WP_003659065.1]. MetaNetX MNXR28672.
- CTP + H+ + 1,2-diisoheptadecanoyl-sn-glycerol 3-phosphate (15-methyl-hexadecanoyl, iso-C17) → CDP-1,2-diisoheptadecanoylglycerol (15-methyl-hexadecanoyl, iso-C17) + Diphosphate in the cytoplasm. isoheptadecanoyl-phosphatidate cytidylyltransferase (EC 2.7.7.41), encoded by DQN50_RS02545 [WP_003659217.1] or EA1_RS02505. MetaNetX MNXR80501.
- CDP-1,2-diisoheptadecanoylglycerol (15-methyl-hexadecanoyl, iso-C17) + Glycerol 3-phosphate → CMP + H+ + Phosphatidylglycerophosphate (15-methyl-hexadecanoyl, iso-C17) in the cytoplasm. isoheptadecanoyl-CDPdiacylglycerolsn-glycerol-3-phosphate 3-phosphatidyltransferase (EC 2.7.8.5), encoded by EA1_RS07180 or pgsA [WP_003657069.1]. MetaNetX MNXR28716.
- H2O + Phosphatidylglycerophosphate (15-methyl-hexadecanoyl, iso-C17) → Phosphatidylglycerol (15-methyl-hexadecanoyl, iso-C17) + phosphate in the cytoplasm. isoheptadecanoyl-Phosphatidylglycerophosphate phosphohydrolase (EC 3.1.3.27), encoded by EA1_RS07845 or WP_003673404.1. MetaNetX MNXR28722.
- CDP-1,2-diisoheptadecanoylglycerol (15-methyl-hexadecanoyl, iso-C17) + L-serine → CMP + H+ + Phosphatidylserine (15-methyl-hexadecanoyl, iso-C17) in the cytoplasm. isoheptadecanoyl-CDPdiacylglycerol-serine O-phosphatidyltransferase (EC 2.7.8.8), encoded by pssA [WP_003656403.1] or EA1_RS01405. MetaNetX MNXR28683.
- H+ + Phosphatidylserine (15-methyl-hexadecanoyl, iso-C17) → CO2 + Phosphatidylethanolamine (15-methyl-hexadecanoyl, iso-C17) in the cytoplasm. isoheptadecanoyl-phosphatidylserine decarboxylase (EC 4.1.1.65), encoded by EA1_RS00710 or asd [WP_003663416.1]. MetaNetX MNXR28689.
- Glycerol 3-phosphate + fa11coa, Iso-C17:0 CoA Isoheptadecanoyl-CoA → 1-isoheptadecanoyl-sn-glycerol 3-phosphate (15-methyl-hexadecanoyl, iso-C17) + CoA in the cytoplasm. isoheptadecanoyl-glycerol-3-phosphate O-acyltransferase (EC 2.3.1.15), encoded by EA1_RS07920. MetaNetX MNXR28662.
- 1-isohexadecanoyl-sn-glycerol 3-phosphate (14-methyl-pentadecanoyl, iso-C16) + fa6coa,Iso-C16:0 CoA Isohexadecanoyl-CoA → CoA + H+ + 1,2-diisohexadecanoyl-sn-glycerol 3-phosphate (14-methyl-pentadecanoyl, iso-C16) in the cytoplasm. isohexadecanoyl-1-acylglycerol-3-phosphate O-acyltransferase (EC 2.3.1.51), encoded by DQN50_RS02085 [WP_003659065.1] or EA1_RS02055. MetaNetX MNXR28676.
- CTP + H+ + 1,2-diisohexadecanoyl-sn-glycerol 3-phosphate (14-methyl-pentadecanoyl, iso-C16) → CDP-1,2-diisohexadecanoylglycerol (14-methyl-pentadecanoyl, iso-C16) + Diphosphate in the cytoplasm. isohexadecanoyl-phosphatidate cytidylyltransferase (EC 2.7.7.41), encoded by DQN50_RS02545 [WP_003659217.1] or EA1_RS02505. MetaNetX MNXR80506.
- CDP-1,2-diisohexadecanoylglycerol (14-methyl-pentadecanoyl, iso-C16) + Glycerol 3-phosphate → CMP + H+ + Phosphatidylglycerophosphate (14-methylpentadecanoyl, iso-C16) in the cytoplasm. isohexadecanoyl-CDPdiacylglycerolsn-glycerol-3-phosphate 3-phosphatidyltransferase (EC 2.7.8.5), encoded by EA1_RS07180 or pgsA [WP_003657069.1]. MetaNetX MNXR28721.
- H2O + Phosphatidylglycerophosphate (14-methylpentadecanoyl, iso-C16) → Phosphatidylglycerol (14-methylpentadecanoyl, iso-C16) + phosphate in the cytoplasm. isohexadecanoyl-Phosphatidylglycerophosphate phosphohydrolase (EC 3.1.3.27), encoded by WP_003673404.1 or EA1_RS07845. MetaNetX MNXR28727.
- CDP-1,2-diisohexadecanoylglycerol (14-methyl-pentadecanoyl, iso-C16) + L-serine → CMP + H+ + Phosphatidylserine (14-methyl-pentadecanoyl, iso-C16) in the cytoplasm. isohexadecanoyl-CDPdiacylglycerol-serine O-phosphatidyltransferase (EC 2.7.8.8), encoded by pssA [WP_003656403.1] or EA1_RS01405. MetaNetX MNXR28688.
- H+ + Phosphatidylserine (14-methyl-pentadecanoyl, iso-C16) → CO2 + Phosphatidylethanolamine (14-methyl-pentadecanoyl, iso-C16) in the cytoplasm. isohexadecanoyl-phosphatidylserine decarboxylase (EC 4.1.1.65), encoded by EA1_RS00710 or asd [WP_003663416.1]. MetaNetX MNXR28694.
- Glycerol 3-phosphate + H+ + fa6coa,Iso-C16:0 CoA Isohexadecanoyl-CoA → 1-isohexadecanoyl-sn-glycerol 3-phosphate (14-methyl-pentadecanoyl, iso-C16) + CoA in the cytoplasm. isohexadecanoyl-glycerol-3-phosphate O-acyltransferase (EC 2.3.1.15), encoded by EA1_RS07920. MetaNetX MNXR28667.
- 1-anteisopentadecanoyl-sn-glycerol 3-phosphate (12-methyl-tetradecanoyl, anteiso-C15) + fa4coa,Anteiso-C15:0 CoA Anteisopentadecanoyl-CoA → CoA + H+ + 1,2-dianteisopentadecanoyl-sn-glycerol 3-phosphate (12-methyl-tetradecanoyl, anteiso-C15) in the cytoplasm. anteisopentadecanoyl-1-acylglycerol-3-phosphate O-acyltransferase (EC 2.3.1.51), encoded by DQN50_RS02085 [WP_003659065.1] or EA1_RS02055. MetaNetX MNXR28675.
- CTP + H+ + 1,2-dianteisopentadecanoyl-sn-glycerol 3-phosphate (12-methyl-tetradecanoyl, anteiso-C15) → CDP-1,2-dianteisopentadecanoylglycerol (12-methyl-tetradecanoyl, anteiso-C15) + Diphosphate in the cytoplasm. anteisopentadecanoyl-phosphatidate cytidylyltransferase (EC 2.7.7.41), encoded by DQN50_RS02545 [WP_003659217.1] or EA1_RS02505. MetaNetX MNXR80505.
- CDP-1,2-dianteisopentadecanoylglycerol (12-methyl-tetradecanoyl, anteiso-C15) + Glycerol 3-phosphate → CMP + H+ + Phosphatidylglycerophosphate (12-methyl-tetradecanoyl, anteiso-C15) in the cytoplasm. anteisopentadecanoyl-CDPdiacylglycerolsn-glycerol-3-phosphate 3-phosphatidyltransferase (EC 2.7.8.5), encoded by pgsA [WP_003657069.1] or EA1_RS07180. MetaNetX MNXR28720.
- H2O + Phosphatidylglycerophosphate (12-methyl-tetradecanoyl, anteiso-C15) → Phosphatidylglycerol (12-methyl-tetradecanoyl, anteiso-C15) + phosphate in the cytoplasm. anteisopentadecanoyl-Phosphatidylglycerophosphate phosphohydrolase (EC 3.1.3.27), encoded by WP_003673404.1 or EA1_RS07845. MetaNetX MNXR28726.
- CDP-1,2-dianteisopentadecanoylglycerol (12-methyl-tetradecanoyl, anteiso-C15) + L-serine → CMP + H+ + Phosphatidylserine (12-methyl-tetradecanoyl, anteiso-C15) in the cytoplasm. anteisopentadecanoyl-CDPdiacylglycerol-serine O-phosphatidyltransferase (EC 2.7.8.8), encoded by pssA [WP_003656403.1] or EA1_RS01405. MetaNetX MNXR28687.
- H+ + Phosphatidylserine (12-methyl-tetradecanoyl, anteiso-C15) → CO2 + Phosphatidylethanolamine (12-methyl-tetradecanoyl, anteiso-C15) in the cytoplasm. anteisopentadecanoyl-phosphatidylserine decarboxylase (EC 4.1.1.65), encoded by asd [WP_003663416.1] or EA1_RS00710. MetaNetX MNXR28693.
- fa4coa,Anteiso-C15:0 CoA Anteisopentadecanoyl-CoA + Glycerol 3-phosphate + H+ → 1-anteisopentadecanoyl-sn-glycerol 3-phosphate (12-methyl-tetradecanoyl, anteiso-C15) + CoA in the cytoplasm. anteisopentadecanoyl-glycerol-3-phosphate O-acyltransferase (EC 2.3.1.15), encoded by EA1_RS07920. MetaNetX MNXR28666.
- 1-anteisoheptadecanoyl-sn-glycerol 3-phosphate (14-methyl-hexadecanoyl, anteiso-C17) + fa12coa,Anteiso-C17:0 CoA Anteisoheptadecanoyl-CoA → CoA + 1,2-dianteisoheptadecanoyl-sn-glycerol 3-phosphate (14-methyl-hexadecanoyl, anteiso-C17) in the cytoplasm. anteisoheptadecanoyl-1-acylglycerol-3-phosphate O-acyltransferase (EC 2.3.1.51), encoded by DQN50_RS02085 [WP_003659065.1] or EA1_RS02055. MetaNetX MNXR28671.
- CTP + H+ + 1,2-dianteisoheptadecanoyl-sn-glycerol 3-phosphate (14-methyl-hexadecanoyl, anteiso-C17) → CDP-1,2-dianteisoheptadecanoylglycerol (14-methyl-hexadecanoyl, anteiso-C17) + Diphosphate in the cytoplasm. anteisoheptadecanoyl-phosphatidate cytidylyltransferase (EC 2.7.7.41), encoded by EA1_RS02505 or DQN50_RS02545 [WP_003659217.1]. MetaNetX MNXR80502.
- CDP-1,2-dianteisoheptadecanoylglycerol (14-methyl-hexadecanoyl, anteiso-C17) + Glycerol 3-phosphate → CMP + H+ + Phosphatidylglycerophosphate (14-methyl-hexadecanoyl, anteiso-C17) in the cytoplasm. anteisoheptadecanoyl-CDPdiacylglycerolsn-glycerol-3-phosphate 3-phosphatidyltransferase (EC 2.7.8.5), encoded by EA1_RS07180 or pgsA [WP_003657069.1]. MetaNetX MNXR28717.
- H2O + Phosphatidylglycerophosphate (14-methyl-hexadecanoyl, anteiso-C17) → Phosphatidylglycerol (14-methyl-hexadecanoyl, anteiso-C17) + phosphate in the cytoplasm. anteisoheptadecanoyl-Phosphatidylglycerophosphate phosphohydrolase (EC 3.1.3.27), encoded by WP_003673404.1 or EA1_RS07845. MetaNetX MNXR28723.
- CDP-1,2-dianteisoheptadecanoylglycerol (14-methyl-hexadecanoyl, anteiso-C17) + L-serine → CMP + H+ + Phosphatidylserine (14-methyl-hexadecanoyl, anteiso-C17) in the cytoplasm. anteisoheptadecanoyl-CDPdiacylglycerol-serine O-phosphatidyltransferase (EC 2.7.8.8), encoded by pssA [WP_003656403.1] or EA1_RS01405. MetaNetX MNXR28684.
- H+ + Phosphatidylserine (14-methyl-hexadecanoyl, anteiso-C17) → CO2 + Phosphatidylethanolamine (14-methyl-hexadecanoyl, anteiso-C17) in the cytoplasm. anteisoheptadecanoyl-phosphatidylserine decarboxylase (EC 4.1.1.65), encoded by EA1_RS00710 or asd [WP_003663416.1]. MetaNetX MNXR28690.
- fa12coa,Anteiso-C17:0 CoA Anteisoheptadecanoyl-CoA + Glycerol 3-phosphate → 1-anteisoheptadecanoyl-sn-glycerol 3-phosphate (14-methyl-hexadecanoyl, anteiso-C17) + CoA in the cytoplasm. anteisoheptadecanoyl-glycerol-3-phosphate O-acyltransferase (EC 2.3.1.15), encoded by EA1_RS07920. MetaNetX MNXR28663.